One subsystem of ModelinRefCondition_phllqne_c (bgoli/cbmpy-dev), a genome-scale metabolic model of an organism or community that the file does not name: 34 reactions.
The model file names no subsystems; reactions are grouped by the subsystem or pathway that their identifiers have in BiGG, VMH, KEGG or MetaCyc, so a group may be only a fragment of its pathway.

- 2 H+ + NADPH + L-1-Pyrroline-3-hydroxy-5-carboxylate <=> NADP+ + trans-4-Hydroxy-L-proline in the cytosol. L-hydroxyproline reductase (NADP) (EC 1.5.1.12, 1.5.1.2), no gene assigned.
- 2 H+ + NADH + L-1-Pyrroline-3-hydroxy-5-carboxylate <=> NAD+ + trans-4-Hydroxy-L-proline in the cytosol. L-hydroxyproline reductase (NAD) (EC 1.5.1.12, 1.5.1.2), no gene assigned.
- O2 + L-Proline + 2-Oxoglutarate <=> Succinate + CO2 + trans-4-Hydroxy-L-proline in the cytosol. L-Proline,2-oxoglutarate:oxygen oxidoreductase (4-hydroxylating) (ER) (EC 1.14.11, 1.14.11.2), no gene assigned.
- ATP + CO2 + Ammonium => ADP + 2 H+ + Carbamoyl phosphate in the cytosol. Carbamate kinase, no gene assigned.
- Carbamoyl phosphate + Ornithine <=> H+ + Phosphate + L-Citrulline in the cytosol. ornithine carbamoyltransferase (EC 2.1.3.3), no gene assigned.
- ATP + L-Aspartate + L-Citrulline => H+ + Diphosphate + AMP + N(omega)-(L-Arginino)succinate in the cytosol. argininosuccinate synthase (EC 6.3.4.5), no gene assigned.
- N(omega)-(L-Arginino)succinate <=> Fumarate + L-Arginine in the cytosol. argininosuccinate lyase (EC 4.3.2.1), no gene assigned.
- H+ + L-Arginine => CO2 + Agmatine in the cytosol. arginine decarboxylase (EC 4.1.1.19), no gene assigned.
- H2O + Agmatine => Putrescine + Urea in the cytosol. agmatinase (EC 3.5.3.11), no gene assigned.
- Putrescine + S-Adenosylmethioninamine => H+ + 5-Methylthioadenosine + Spermidine in the cytosol. spermidine synthase (EC 2.5.1.16), no gene assigned.
- Phosphate + 5-Methylthioadenosine => Adenine + 5-Methylthio-5-deoxy-D-ribose 1-phosphate in the cytosol. 5'-methylthioadenosine phosphorylase (EC 2.4.2.28), no gene assigned.
- 5-Methylthio-5-deoxy-D-ribose 1-phosphate => 5-Methylthio-5-deoxy-D-ribulose 1-phosphate in the cytosol. 5-methylthioribose-1-phosphate isomerase (EC 5.3.1.23), no gene assigned.
- H2O + 4-Guanidinobutanamide => Ammonium + 4-Guanidinobutanoate in the cytosol. amidase (EC 3.5.1.4), no gene assigned.
- 4-Guanidinobutanal + NAD+ + H2O <=> 4-Guanidinobutanoate + NADH + H+ in the cytosol. 4 Guanidinobutanoate (EC 1.2.1.54), no gene assigned.
- 4-Guanidinobutanoate + H2O => 4-Aminobutanoate + Urea in the cytosol. 4-Guanidinobutanoate amidinohydrolase (EC 3.5.3.7), no gene assigned.
- 4-Aminobutanoate + 2-Oxoglutarate => L-Glutamate + Succinic semialdehyde in the cytosol. 4-aminobutyrate transaminase (EC 2.6.1.19), no gene assigned.
- Acetyl-CoA + L-Glutamate => H+ + N-Acetyl-L-glutamate + CoA in the cytosol. N-acetylglutamate synthase (EC 2.3.1.1), no gene assigned.
- ATP + N-Acetyl-L-glutamate => ADP + N-Acetyl-L-glutamyl 5-phosphate in the cytosol. acetylglutamate kinase (EC 2.7.2.8), no gene assigned.
- NADP+ + Phosphate + N-Acetyl-L-glutamate 5-semialdehyde <=> H+ + NADPH + N-Acetyl-L-glutamyl 5-phosphate in the cytosol. N-acetyl-g-glutamyl-phosphate reductase (EC 1.2.1.38), no gene assigned.
- N2-Acetyl-L-ornithine + 2-Oxoglutarate <=> L-Glutamate + N-Acetyl-L-glutamate 5-semialdehyde in the cytosol. acetylornithine transaminase (EC 2.6.1.11), no gene assigned.
- ATP + L-Glutamate => ADP + L-Glutamate 5-phosphate in the cytosol. glutamate 5-kinase (EC 2.7.2.11), no gene assigned.
- H+ + NADPH + L-Glutamate 5-phosphate => NADP+ + Phosphate + L-Glutamate 5-semialdehyde in the cytosol. glutamate-5-semialdehyde dehydrogenase (EC 1.2.1.41), no gene assigned.
- L-Glutamate 5-semialdehyde => H+ + H2O + 1-Pyrroline-5-carboxylate in the cytosol. L-glutamate 5-semialdehyde dehydratase (spontaneous), no gene assigned.
- 2 H+ + NADPH + 1-Pyrroline-5-carboxylate => NADP+ + L-Proline in the cytosol. pyrroline-5-carboxylate reductase(nadph) (EC 1.5.1.2), no gene assigned.
- FAD [cytosol] + L-Proline [cytosol] => H+ [cytosol] + FADH2 [extracellular space] + 1-Pyrroline-5-carboxylate [cytosol]. Proline dehydrogenase (EC 1.5.-.-, 1.5.99.8), no gene assigned.
- NAD+ + 2 H2O + 1-Pyrroline-5-carboxylate => H+ + NADH + L-Glutamate in the cytosol. 1-pyrroline-5-carboxylate dehydrogenase (EC 1.2.1.88, 1.5.1.12), no gene assigned.
- 2 H+ + NADH + 1-Pyrroline-5-carboxylate => NAD+ + L-Proline in the cytosol. pyrroline-5-carboxylate reductase(nadh) (EC 1.5.1.2, 1.5.99.8), no gene assigned.
- NAD+ + H2O + N4-Acetylaminobutanal => 2 H+ + NADH + 4-Acetamidobutanoate in the cytosol. N4-Acetylaminobutanal_NAD+ oxidoreductase (EC 1.2.1.3), no gene assigned.
- 2-Oxoglutarate + Ornithine => L-Glutamate + L-Glutamate 5-semialdehyde in the cytosol. ornithine transaminase (EC 2.6.1.13), no gene assigned.
- NAD+ + H2O + 4-Aminobutanal => 2 H+ + NADH + 4-Aminobutanoate in the cytosol. Aminobutyraldehyde dehydrogenase (EC 1.2.1.-, 1.2.1.19, 1.2.1.3), no gene assigned.
- H+ + S-Adenosyl-L-methionine => CO2 + S-Adenosylmethioninamine in the cytosol. adenosylmethionine decarboxylase (EC 4.1.1.50), no gene assigned.
- 2 ATP + H2O + Bicarbonate + L-Glutamine => 2 ADP + 2 H+ + Phosphate + L-Glutamate + Carbamoyl phosphate in the cytosol. carbamoyl-phosphate synthase (glutamine-hydrolysing) (EC 6.3.5.5), no gene assigned.
- NAD+ + 2 H2O + L-1-Pyrroline-3-hydroxy-5-carboxylate => H+ + NADH + L-erythro-4-Hydroxyglutamate in the cytosol. L-1-pyrroline-3-hydroxy-5-carboxylate dehydrogenase (EC 1.2.1.88, 1.5.1, 1.5.1.12), no gene assigned.
- 2-Oxoglutarate + L-erythro-4-Hydroxyglutamate => L-Glutamate + 4-Hydroxy-2-oxoglutarate in the cytosol. L-erythro-4-Hydroxyglutamate_2-oxoglutarate aminotransferase (EC 2.6.1.23), no gene assigned.

Subsystem: Arginine and proline metabolism